One subsystem of AGORA2 Bacillus cereus VD115, a genome-scale metabolic model of Bacillus cereus VD115, version 2.01: 16 reactions and 37 genes.

1. L-alanine dehydrogenase, EC 1.4.1.1
   L-alanine + H2O + NAD+ → H+ + NADH + Ammonium + Pyruvate  (cytosol)
   Genes: 1053230.3.318.peg or 1053230.3.6153.peg

2. ala-L[c]:3-oxopropanoate aminotransferase, EC 2.6.1.18
   2-methyl-3-oxopropanoate + L-alanine ⇌ (S)-3-aminoisobutyric acid + Pyruvate  (cytosol)
   Genes: WP_000648375.1 or WP_050552546.1

3. Alanine Racemase, EC 5.1.1.1
   L-alanine ⇌ D-alanine  (cytosol)
   Genes: 1053230.3.3093.peg or 1053230.3.5567.peg

4. D-alanine--D-alanine ligase (EC 6.3.2.4)
   2 D-alanine + ATP → ADP + D-Alanyl-D-alanine + H+ + phosphate  (cytosol)

5. D-Amino acid dehydrogenase, EC 1.4.99.1
   D-alanine + FAD + H2O → FADH2 + Ammonium + Pyruvate  (cytosol)
   Genes: IIO_RS11360

6. D-Aspartate:2-oxoglutarate aminotransferase
   4-hydroxy-2-oxoglutarate(2-) + D-aspartate ⇌ erythro-4-hydroxy-L-glutamate(1-) + Oxaloacetate  (cytosol)
   Genes: WP_000648375.1 or WP_050552546.1

7. Aspartate Transaminase, EC 2.6.1.1
   2-Oxoglutarate + L-aspartate ⇌ L-glutamate + Oxaloacetate  (cytosol)
   Genes: 1053230.3.1306.peg or 1053230.3.1990.peg or 1053230.3.2307.peg or 1053230.3.2375.peg or 1053230.3.2482.peg or 1053230.3.2512.peg or 1053230.3.3172.peg or 1053230.3.3576.peg or 1053230.3.4765.peg or 1053230.3.4770.peg

8. D-Aspartate Oxidase
   D-aspartate + H2O + O2 → Hydrogen peroxide + Ammonium + Oxaloacetate  (cytosol)
   Genes: WP_001215240.1

9. N-Acetyl-L-Aspartate Amidohydrolase, EC 3.5.1.15
   N-acetyl-L-aspartate(2-) + H2O → Acetate + L-aspartate  (cytosol)
   Genes: IIO_RS13790

10. Argininosuccinate Synthase, EC 6.3.4.5
   L-aspartate + ATP + L-citrulline → AMP + N(omega)-(L-Arginino)succinate + H+ + Diphosphate  (cytosol)
   Genes: 1053230.3.308_23.peg

11. Argininosuccinate Lyase, EC 4.3.2.1
   N(omega)-(L-Arginino)succinate ⇌ L-arginine + Fumarate  (cytosol)
   Genes: 1053230.3.1547_26.peg or 1053230.3.309_26.peg or 1053230.3.5513_25.peg

12. Asparagine Synthase (Glutamine-Hydrolysing), EC 6.3.5.4
   L-aspartate + ATP + L-glutamine + H2O → AMP + L-asparagine + L-glutamate + H+ + Diphosphate  (cytosol)
   Genes: 1053230.3.1386_11.peg or 1053230.3.2015_11.peg or 1053230.3.2863_11.peg or 1053230.3.3426_11.peg or 1053230.3.3977_11.peg or 1053230.3.4989_13.peg

13. L-Asparagine Amidohydrolase / Cyanoamino Acid Metabolism / Nitrogen Metabolism Ec:3.5.1.1 Ec:3.5.1.38
   L-asparagine + H2O → L-aspartate + Ammonium  (cytosol)
   Genes: 1053230.3.3625_15.peg

14. asparagine synthetase, EC 6.3.1.1
   L-aspartate + ATP + Ammonium → AMP + L-asparagine + H+ + Diphosphate  (cytosol)
   Genes: 1053230.3.3374.peg

15. L Aspartate ammonia ligase ADP forming, irreversible
   L-aspartate + ATP + Ammonium → ADP + L-asparagine + H+ + phosphate  (cytosol)
   Genes: WP_000084975.1 or WP_000287864.1

16. L-aspartase, EC 4.3.1.1
   L-aspartate → Fumarate + Ammonium  (cytosol)
   Genes: IIO_RS30015 or IIO_RS16410 or WP_000562175.1 or WP_000224192.1

Subsystem: Alanine and aspartate metabolism